Lactobacillus plantarum strain Lp790 (Tjmoutinho/Lactobacillus): Arginine and proline metabolism
Organism: Lactiplantibacillus plantarum
21 reactions and 18 genes.
The model file names no subsystems; reactions are grouped by the subsystem or pathway that their identifiers have in BiGG, VMH, KEGG or MetaCyc, so a group may be only a fragment of its pathway.

1. Creatinine iminohydrolase (rxn02090_c), EC 3.5.4.1, 3.5.4.21
   H2O + H+ + Creatinine <-> NH3 + N-Methylhydantoin  (cytosol)
   Genes: 1590_._483_._peg_._2132

2. 1-Pyrroline-4-hydroxy-2-carboxylate aminohydrolase (decyclizing) (rxn01635_c), EC 3.5.4.22
   NH3 + 2,5-Dioxopentanoate -> H2O + H+ + 1-Pyrroline-4-hydroxy-2-carboxylate  (cytosol)
   Genes: 1590_._483_._peg_._2130

3. gamma-glutamyl-gamma aminobutyric acid dehydrogenase (rxn05127_c), EC 1.2.1.-
   H2O + NADP + gamma-glutamyl-gamma-butyraldehyde -> NADPH + 2 H+ + gamma-Glutamyl-GABA  (cytosol)
   Genes: 1590_._483_._peg_._496

4. N2-Acetyl-L-ornithine:2-oxoglutarate aminotransferase (rxn01637_c), EC 2.6.1.11
   2-Oxoglutarate + N-Acetylornithine <-> L-Glutamate + 2-Acetamido-5-oxopentanoate  (cytosol)
   Genes: 1590_._483_._peg_._1917

5. ATP:L-glutamate 5-phosphotransferase (rxn00179_c), EC 2.7.2.11
   ATP + L-Glutamate <-> ADP + L-Glutamyl 5-phosphate  (cytosol)
   Genes: 1590_._483_._peg_._881

6. L-glutamate-5-semialdehyde:NADP+ 5-oxidoreductase (phosphorylating) (rxn02373_c), EC 1.2.1.41
   NADPH + H+ + L-Glutamyl 5-phosphate -> NADP + Phosphate + L-Glutamate5-semialdehyde  (cytosol)
   Genes: 1590_._483_._peg_._880

7. L-glutamate 5-semialdehyde dehydratase (spontaneous) (rxn02374_c)
   L-Glutamate5-semialdehyde -> H2O + H+ + 1-Pyrroline-5-carboxylate  (cytosol)

8. L-Proline:NADP+ 5-oxidoreductase (rxn00931_c), EC 1.5.1.2
   NADP + L-Proline <-> NADPH + 2 H+ + 1-Pyrroline-5-carboxylate  (cytosol)
   Genes: 1590_._483_._peg_._2277

9. L-Proline:NAD+ 5-oxidoreductase (rxn00929_c), EC 1.5.1.2
   NAD + L-Proline <-> NADH + 2 H+ + 1-Pyrroline-5-carboxylate  (cytosol)
   Genes: 1590_._483_._peg_._2277

10. Acetyl-CoA:L-glutamate N-acetyltransferase (rxn00192_c), EC 2.3.1.1
   Acetyl-CoA + L-Glutamate -> CoA + H+ + N-Acetyl-L-glutamate  (cytosol)
   Genes: 1590_._483_._peg_._1919

11. N2-Acetyl-L-ornithine:L-glutamate N-acetyltransferase (rxn01636_c), EC 2.3.1.35
   L-Glutamate + N-Acetylornithine <-> Ornithine + N-Acetyl-L-glutamate  (cytosol)
   Genes: 1590_._483_._peg_._1919

12. L-ornithine carboxy-lyase (putrescine-forming) (rxn00470_c), EC 4.1.1.17
   Ornithine + H+ -> CO2 + Putrescine  (cytosol)
   Genes: 1590_._483_._peg_._4041

13. L-Arginine:4-aminobutanoate amidinotransferase (rxn01461_c), EC 2.1.4.1
   L-Arginine + GABA <-> Ornithine + 4-Guanidinobutanoate  (cytosol)
   Genes: 1590_._483_._peg_._3729 or 1590_._483_._peg_._967

14. Carbamoyl-phosphate:L-ornithine carbamoyltransferase (rxn01019_c), EC 2.1.3.3
   Ornithine + Carbamoylphosphate -> Phosphate + H+ + Citrulline  (cytosol)
   Genes: 1590_._483_._peg_._1916

15. ATP:N-acetyl-L-glutamate 5-phosphotransferase (rxn01917_c), EC 2.7.2.8
   ATP + N-Acetyl-L-glutamate <-> ADP + n-acetylglutamyl-phosphate  (cytosol)
   Genes: 1590_._483_._peg_._1918 or 1590_._483_._peg_._1918

16. N-acetyl-L-glutamate-5-semialdehyde:NADP+ 5-oxidoreductase (phosphrylating) (rxn02465_c), EC 1.2.1.38
   NADPH + H+ + n-acetylglutamyl-phosphate -> NADP + Phosphate + 2-Acetamido-5-oxopentanoate  (cytosol)
   Genes: 1590_._483_._peg_._1920

17. 4-Guanidinobutanamide amidohydrolase (rxn02275_c), EC 3.5.1.4
   H2O + 4-Guanidinobutanamide -> NH3 + 4-Guanidinobutanoate  (cytosol)
   Genes: 1590_._483_._peg_._1983

18. carbamoyl-phosphate:N2-acetyl-L-ornithine carbamoyltransferase (rxn05012_c), EC 2.1.3.9
   Carbamoylphosphate + N-Acetylornithine -> Phosphate + H+ + N-Acetyl-L-citrulline  (cytosol)
   Genes: 1590_._483_._peg_._297 or 1590_._483_._peg_._3728

19. 4-Aminobutyraldehyde:NAD+ oxidoreductase (rxn01459_c), EC 1.2.1.3
   H2O + NADP + 4-Aminobutanal -> NADPH + 2 H+ + GABA  (cytosol)
   Genes: 1590_._483_._peg_._855

20. 4-aminobutanal:NAD+ 1-oxidoreductase (rxn01851_c), EC 1.2.1.-, 1.2.1.19, 1.2.1.3
   H2O + NAD + 4-Aminobutanal -> NADH + 2 H+ + GABA  (cytosol)
   Genes: 1590_._483_._peg_._855 or 1590_._483_._peg_._496

21. rxn05126 (rxn05126_c), EC 1.2.1.-
   H2O + NAD + gamma-glutamyl-gamma-butyraldehyde -> NADH + 2 H+ + gamma-Glutamyl-GABA  (cytosol)
   Genes: 1590_._483_._peg_._496

Genes: 1590_._483_._peg_._881, 1590_._483_._peg_._1919, 1590_._483_._peg_._2132, 1590_._483_._peg_._4041, 1590_._483_._peg_._2130, 1590_._483_._peg_._496, 1590_._483_._peg_._1917, 1590_._483_._peg_._1983, 1590_._483_._peg_._1918, 1590_._483_._peg_._2277, 1590_._483_._peg_._297, 1590_._483_._peg_._3728, 1590_._483_._peg_._3729, 1590_._483_._peg_._967, 1590_._483_._peg_._855, 1590_._483_._peg_._880, 1590_._483_._peg_._1920, 1590_._483_._peg_._1916